Methylglyoxal Metabolism in an organism or community that the file does not name
Subsystem of iJN678_acetate_mutant (SBGlab/PROMICON), a genome-scale metabolic model of an organism or community that the file does not name. It holds 3 reactions and 4 genes.
The model file names no subsystems; reactions are grouped by the subsystem or pathway that their identifiers have in BiGG, VMH, KEGG or MetaCyc, so a group may be only a fragment of its pathway.

1. Methylglyoxal synthase (MGSA), EC 4.2.3.3
   Dihydroxyacetone phosphate => Phosphate + Methylglyoxal  (cytosol)
   Genes: SGL_RS16525

2. Lactoylglutathione lyase (LGTHL), EC 4.4.1.5
   Reduced glutathione + Methylglyoxal <=> (R)-S-Lactoylglutathione  (cytosol)
   Genes: SGL_RS12955

3. Hydroxyacylglutathione hydrolase (GLYOX), EC 3.1.2.6
   H2O + (R)-S-Lactoylglutathione => H+ + Reduced glutathione + D-Lactate  (cytosol)
   Genes: SGL_RS03800 or SGL_RS08475

Genes: SGL_RS03800, SGL_RS08475, SGL_RS16525, SGL_RS12955